A KEGG organism pathway
Organism: Methylophilus sp. DW102 (Prokaryotes > Bacteria > Betaproteobacteria > Methylophilus)
Projected from a reference pathway through KEGG orthologs, so not all of it need apply to this organism.
Only part of this genome's gene assignments is listed here.

[Reactions]
  Chorismate => Anthranilate. Chorismate + L-Glutamine <=> Anthranilate + Pyruvate + L-Glutamate (R00986, EC 4.1.3.27). Catalysed by anthranilate synthase component I: trpE (MTDW_27450); anthranilate synthase component II: MTDW_27440.

This pathway is Phenazine biosynthesis - Methylophilus sp. DW102.
KEGG pathway medz00405
Class: Metabolism > Biosynthesis of other secondary metabolites
